Nitrogen metabolism in an organism or community that the file does not name
Subsystem of 1496.2542.PATRIC.KEGGprot.bhi (csbl/cdifficile_diet_interactions), a genome-scale metabolic model of an organism or community that the file does not name. It holds 7 reactions and 18 genes.
The model file names no subsystems; reactions are grouped by the subsystem or pathway that their identifiers have in BiGG, VMH, KEGG or MetaCyc, so a group may be only a fragment of its pathway.
Identifiers like lrs:PX52LOC_04805 are KEGG genes, often of other species, which seem to stand in for this genome's matching genes.

1. Nitrile aminohydrolase, EC 3.5.5.1, 3.5.5.2, 3.5.5.5
   R-CN + 2 H2O <-> NH3 + Carboxylic acid  (cytosol)
   Genes: lrs:PX52LOC_04805 or cdc:CD196_2686

2. reduced ferredoxin:dinitrogen oxidoreductase (ATP-hydrolysing), EC 1.18.6.1
   N2 + 16 H2O + 16 ATP + 8 Reducedferredoxin <-> H2 + 16 ADP + 16 Phosphate + 2 NH3 + 6 H+ + 8 Oxidizedferredoxin  (cytosol)
   Genes: metf:CFE53_03355 or mzi:HWN40_01995

3. Ferredoxin--Nitrite Reductase, EC 1.7.7.1
   Nitrite + 7 H+ + 6 Reducedferredoxin <-> 2 H2O + NH3 + 6 Oxidizedferredoxin  (cytosol)
   Genes: cdf:CD630_24310

4. ATP:carbamate phosphotransferase, EC 2.7.2.2
   Carbamate + ATP <-> ADP + Carbamoylphosphate  (cytosol)
   Genes: cdc:CD196_3383 or haxi:HAALTHF_04080n or cdf:CD630_35880 or cdc:CD196_3382 or ctc:CTC_01706 or cdf:CD630_35890

5. Hydroxylamine Reductase (Nadh), EC 1.7.1.10, 1.7.99.1
   Hydroxylamine + NADH + 2 H+ -> H2O + NAD + NH3  (cytosol)
   Genes: cdc:CD196_2031

6. ethylnitronate:oxygen 2-oxidoreductase (nitrite-forming), EC 1.13.12.16
   Ethylnitronate + O2 + H+ + FMNH2 <-> H2O + FMN + Acetaldehyde + Nitrite  (cytosol)
   Genes: pdc:CDIF630_02349 or amij:EQM06_11510

7. ammonium-hydroxide:NADP+ oxidoreductase, EC 1.7.1.4
   3 NADH + 4 H+ + Nitrite -> NH4OH + H2O + 3 NAD  (cytosol)
   Genes: fva:FV113G1_06790 or ctc:CTC_02521 or cia:BEN51_09555 or cbj:H04402_01403